PWY-8440 in an organism or community that the file does not name
Subsystem of BF (cumbof/muODE), a genome-scale metabolic model of an organism or community that the file does not name. It holds 17 reactions and 6 genes.

reaction | equation | compartment | EC | gene rule | PMID
rxn01138_c0: Adenosine:phosphate alpha-D-ribosyltransferase | Phosphate + Adenosine <-> Adenine + Ribose 1-phosphate | cytosol | 2.4.2.1 | CR626927_1_3210 or CR626927_1_984 | -
rxn01859_c0: Deoxyadenosine:orthophosphate ribosyltransferase | Phosphate + Deoxyadenosine <-> Adenine + deoxyribose-1-phosphate | cytosol | 2.4.2.1 | CR626927_1_3210 or CR626927_1_984 | -
rxn01446_c0: Deoxyguanosine:orthophosphate ribosyltransferase | Phosphate + Deoxyguanosine <-> Guanine + deoxyribose-1-phosphate | cytosol | 2.4.2.1 | CR626927_1_3210 or CR626927_1_984 | -
rxn01548_c0: guanosine:phosphate alpha-D-ribosyltransferase | Phosphate + Guanosine <-> Ribose 1-phosphate + Guanine | cytosol | 2.4.2.1 | CR626927_1_3210 or CR626927_1_984 | -
rxn01358_c0: inosine:phosphate alpha-D-ribosyltransferase | Phosphate + Inosine <-> Ribose 1-phosphate + HYXN | cytosol | 2.4.2.1 | CR626927_1_3210 or CR626927_1_984 | -
rxn01985_c0: Deoxyinosine:orthophosphate ribosyltransferase | Phosphate + Deoxyinosine <-> HYXN + deoxyribose-1-phosphate | cytosol | 2.4.2.1 | CR626927_1_3210 or CR626927_1_984 | -
rxn01799_c0: deoxyuridine:orthophosphate 2-deoxy-D-ribosyltransferase | Phosphate + Deoxyuridine <-> Uracil + deoxyribose-1-phosphate | cytosol | 2.4.2.1 | CR626927_1_3210 or CR626927_1_984 | -
rxn01684_c0: purine-nucleoside:phosphate ribosyltransferase | Phosphate + Nebularine <-> Ribose 1-phosphate + Purine | cytosol | 2.4.2.1 | CR626927_1_3210 or CR626927_1_984 | -
rxn01305_c0: 1,2-Ethanediol:NAD+ oxidoreductase | NAD + 1,2-Ethanediol <-> H+ + NADH + Glycolaldehyde | cytosol | 1.1.1.77 | CR626927_1_203 | -
rxn01615_c0: Propane-1,2-diol:NAD+ oxidoreductase | NAD + 1,2-Propanediol <-> H+ + NADH + L-Lactaldehyde | cytosol | 1.1.1.77 | CR626927_1_203 | -
rxn01620_c0: L-Fuculose-1-phosphate lactaldehyde-lyase | L-Fuculose1-phosphate <-> Glycerone-phosphate + L-Lactaldehyde | cytosol | 4.1.2.17 | CR626927_1_204 or CR626927_1_206 | -
rxn15317_c0: (S)-Propane-1,2-diol:NAD+ oxidoreductase | NAD + (2S)-propane-1,2-diol <-> H+ + NADH + L-Lactaldehyde | cytosol | 1.1.1.77 | CR626927_1_203 | -
rxn01646_c0: N-Ribosylnicotinamide:orthophosphate ribosyltransferase | Phosphate + N-Ribosylnicotinamide -> H+ + Ribose 1-phosphate + Nicotinamide | cytosol | 2.4.2.1 | CR626927_1_3210 or CR626927_1_984 | -
rxn01647_c0: Nicotinate D-ribonucleoside:orthophosphate ribosyltransferase | Phosphate + Nicotinate D-ribonucleoside -> H+ + Ribose 1-phosphate + Niacin | cytosol | 2.4.2.1 | CR626927_1_3210 or CR626927_1_984 | -
rxn01649_c0: Xanthosine:orthophosphate ribosyltransferase | Phosphate + Xanthosine -> Ribose 1-phosphate + XAN | cytosol | 2.4.2.1 | CR626927_1_3210 or CR626927_1_984 | -
rxn02209_c0: (R)-Propane-1,2-diol:NAD+ oxidoreductase | NAD + (R)-1,2-Propanediol <-> H+ + NADH + D-Lactaldehyde | cytosol | 1.1.1.77 | CR626927_1_203 | -
rxn10594_c0: ribose 1,5-bisphosphate isomerase | Ribose 1,5-bisphosphate <-> 2 H+ + D-Ribulose 1,5-bisphosphate | cytosol | 5.3.1.29 | CR626927_1_526 | -

Genes: CR626927_1_3210, CR626927_1_984, CR626927_1_203, CR626927_1_204, CR626927_1_206, CR626927_1_526